Pathway: Bacterial secretion system - Variovorax sp. YR566
KEGG pathway vay03070
Organism: Variovorax sp. YR566 (Prokaryotes > Bacteria > Betaproteobacteria > Variovorax)
Projected from a reference pathway through KEGG orthologs, so not all of it need apply to this organism.
Only part of this genome's gene assignments is listed here.
Class: Environmental Information Processing > Membrane transport

Gram-negative bacteria secrete a wide range of proteins whose functions include biogenesis of organelles, such as pilli and flagella, nutrient acquisition, virulence, and efflux of drugs and other toxins. Six distinct secretion systems have been shown to mediate protein export through the inner and outer membranes of Gram-negative bacteria. These pathways are highly conserved throughout the Gram-negative bacterial species. In Gram-positive bacteria, secreted proteins are commonly translocated across the single membrane by the Sec pathway or the two-arginine (Tat) pathway.

Genes:
* gspF (ACTG4X_07485): general secretion pathway protein F [K02455]
* gspG (ACTG4X_07535): general secretion pathway protein G [K02456]
* gspK (ACTG4X_07515): general secretion pathway protein K [K02460]
* secG (ACTG4X_12940): preprotein translocase subunit SecG [K03075]
* secY (ACTG4X_33275): preprotein translocase subunit SecY [K03076]
